MD3 (SystemsBioinformatics/pub-data): Sulfur Metabolism
Organism: Pseudomonas putida KT2440
11 reactions and 12 genes.

reaction | equation | compartment | EC | gene rule | PMID
SADT: Sulfate adenylyltransferase | ATP + H+ + Sulfate -> Adenosine 5'-phosphosulfate + Diphosphate | cytosol | 2.7.7.4 | PP_1304 and PP_1303 | -
APSR: Adenosine 5'-phosphosulfate reductase; | Adenosine 5'-phosphosulfate + Reduced thioredoxin -> AMP + 2 H+ + Sulfite + Oxidized thioredoxin | cytosol | 1.8.4.10 | PP_2328 | -
SULR: Sulfite reductase (NADPH2) | 5 H+ + 3 NADPH + Sulfite -> 3 H2O + Hydrogen sulfide + 3 NADP+ | cytosol | 1.8.1.2 | PP_2371 and PP_0860 | -
TAUDO: Taurine dioxygenase | 2-Oxoglutarate + O2 + Taurine -> Aminoacetaldehyde + CO2 + H+ + Sulfite + Succinate | cytosol | 1.14.11.17 | PP_0230 | -
TSULabcpp: Thiosulfate transport via ABC system (periplasm) | ATP [cytosol] + H2O [cytosol] + Thiosulfate [periplasm] -> ADP [cytosol] + H+ [cytosol] + Phosphate [cytosol] + Thiosulfate [cytosol] | several | 3.6.3.25 | PP_5171 and PP_5170 and PP_5168 and PP_5169 | -
FDMO: FMNH2-dependent monooxygenase | Reduced FMN + Isethionic acid + O2 -> FMN + Glycolaldehyde + H2O + H+ + Sulfite | cytosol | 1.14.14.5 | PP_0238 | -
FMNRx2: FMN reductase | FMN + H+ + NADPH -> Reduced FMN + NADP+ | cytosol | 1.5.1.-, 1.5.1.38, 1.5.1.39 | PP_0236 | -
FDMO2: FMNH2-dependent monooxygenase (methanesulfonate) | Reduced FMN + Methanesulfonate + O2 -> Formaldehyde + FMN + H2O + H+ + Sulfite | cytosol | 1.14.14.34, 1.14.14.5 | PP_0238 | -
FDMO3: FMNH2-dependent monooxygenase (ethanesulfonate) | Ethanesulfonate + Reduced FMN + O2 -> Acetaldehyde + FMN + H2O + H+ + Sulfite | cytosol | - | PP_0238 | -
FDMO5: FMNH2 dependent monooxygenase  pentanesulfonate | Reduced FMN + O2 + Pentanesulfonate -> FMN + H2O + H+ + Pentanal + Sulfite | cytosol | - | PP_0238 | -
FDMOtau: FMNH2 dependent monooxygenase | Reduced FMN + O2 + Taurine -> Aminoacetaldehyde + FMN + H2O + H+ + Sulfite | cytosol | - | PP_0238 | -